output_pathwaytools_UTI89 (PaulineGHG/aucomana): L-serine biosynthesis I
Organism: an organism or community that the file does not name
3 reactions and 8 genes.

1. 2-hydroxyacid dehydrogenase
   3-phospho-D-glycerate + NAD+ <=> H+ + 3-phosphooxypyruvate + NADH  (cytosol)
   Genes: (UTI89_C3212) or (UTI89_C1154) or (UTI89_C3299) or (UTI89_C3974)

2. phosphoserine aminotransferase
   O-phospho-L-serine + 2-oxoglutarate <=> L-glutamate + 3-phosphooxypyruvate  (cytosol)
   Genes: UTI89_C0978

3. phosphoserine phosphatase
   O-phospho-L-serine + H2O => L-serine + phosphate  (cytosol)
   Genes: (UTI89_C2806) or (UTI89_C5159) or (UTI89_C4247)